AGORA2 Helicobacter pylori HP250AFiV: Fatty acid synthesis
Organism: Helicobacter pylori HP250AFiV
99 reactions and 6 genes.
Reactions are grouped by the subsystem they have in other AGORA2 strains.

1. 2-methylpropionyl-ACPmalonyl-[acyl-carrier-protein] C-acyltransferase (decarboxylating), EC 2.3.1.41
   2-methylpropionyl-ACP,isobutyryl-ACP + H+ + Malonyl-[acyl-carrier protein] -> 4-methyl-3-oxo-pentanoyl-ACP + acyl carrier protein + CO2  (cytoplasm)
   Genes: HMPREF1440_RS06410 and HMPREF1440_RS04230

2. 4-methyl-3-oxo-pentanoyl-ACPNADP+ oxidoreductase, EC 1.1.1.100
   4-methyl-3-oxo-pentanoyl-ACP + H+ + NADPH <-> 4-methyl-3-hydroxy-pentanoyl-ACP + NADP+  (cytoplasm)
   Genes: HMPREF1440_RS09625 or HMPREF1440_RS06420

3. 3-methylbutanoyl-ACPmalonyl-[acyl-carrier-protein] C-acyltransferase (decarboxylating), EC 2.3.1.41
   3-methylbutanoyl-ACP,isovaleryl-ACP + H+ + Malonyl-[acyl-carrier protein] -> 5-methyl-3-oxo-hexanoyl-ACP + acyl carrier protein + CO2  (cytoplasm)
   Genes: HMPREF1440_RS06410 and HMPREF1440_RS04230

4. 5-methyl-3-oxo-hexanoyl-ACPNADP+ oxidoreductase, EC 1.1.1.100
   5-methyl-3-oxo-hexanoyl-ACP + H+ + NADPH <-> 5-methyl-3-hydroxy-hexanoyl-ACP + NADP+  (cytoplasm)
   Genes: HMPREF1440_RS09625 or HMPREF1440_RS06420

5. 5-methyl-3-hydroxy-hexanoyl-ACP hydro-lyase, EC 4.2.1.59
   5-methyl-3-hydroxy-hexanoyl-ACP -> 5-methyl-trans-hex-2-enoyl-ACP + H2O  (cytoplasm)

6. 5-methyl-trans-hex-2-enoyl-ACPNAD+ oxidoreductase (A-specific), EC 1.3.1.9
   5-methyl-trans-hex-2-enoyl-ACP + H+ + NADH -> 5-methyl-hexanoyl-ACP + NAD+  (cytoplasm)
   Genes: HMPREF1440_RS04195

7. 5-methyl-hexanoyl-ACPmalonyl-[acyl-carrier-protein] C-acyltransferase (decarboxylating), EC 2.3.1.41
   5-methyl-hexanoyl-ACP + H+ + Malonyl-[acyl-carrier protein] -> 7-methyl-3-oxo-octanoyl-ACP + acyl carrier protein + CO2  (cytoplasm)
   Genes: HMPREF1440_RS04230 and HMPREF1440_RS06410

8. 7-methyl-3-oxo-octanoyl-ACPNADP+ oxidoreductase, EC 1.1.1.100
   7-methyl-3-oxo-octanoyl-ACP + H+ + NADPH <-> 7-methyl-3-hydroxy-octanoyl-ACP + NADP+  (cytoplasm)
   Genes: HMPREF1440_RS09625 or HMPREF1440_RS06420

9. 7-methyl-3-hydroxy-octanoyl-ACP hydro-lyase, EC 4.2.1.59
   7-methyl-3-hydroxy-octanoyl-ACP -> 7-methyl-trans-oct-2-enoyl-ACP + H2O  (cytoplasm)

10. 7-methyl-trans-oct-2-enoyl-ACPNAD+ oxidoreductase (A-specific), EC 1.3.1.9
   7-methyl-trans-oct-2-enoyl-ACP + H+ + NADH -> 7-methyl-octanoyl-ACP + NAD+  (cytoplasm)
   Genes: HMPREF1440_RS04195

11. 7-methyl-octanoyl-ACPmalonyl-[acyl-carrier-protein] C-acyltransferase (decarboxylating), EC 2.3.1.41
   7-methyl-octanoyl-ACP + H+ + Malonyl-[acyl-carrier protein] -> 9-methyl-3-oxo-decanoyl-ACP + acyl carrier protein + CO2  (cytoplasm)
   Genes: HMPREF1440_RS04230 and HMPREF1440_RS06410

12. 9-methyl-3-oxo-decanoyl-ACPNADP+ oxidoreductase, EC 1.1.1.100
   9-methyl-3-oxo-decanoyl-ACP + H+ + NADPH <-> 9-methyl-3-hydroxy-decanoyl-ACP + NADP+  (cytoplasm)
   Genes: HMPREF1440_RS09625 or HMPREF1440_RS06420

13. 9-methyl-3-hydroxy-decanoyl-ACP hydro-lyase, EC 4.2.1.59
   9-methyl-3-hydroxy-decanoyl-ACP -> 9-methyl-trans-dec-2-enoyl-ACP + H2O  (cytoplasm)

14. 9-methyl-trans-dec-2-enoyl-ACPNAD+ oxidoreductase (A-specific), EC 1.3.1.9
   9-methyl-trans-dec-2-enoyl-ACP + H+ + NADH -> 9-methyl-decanoyl-ACP + NAD+  (cytoplasm)
   Genes: HMPREF1440_RS04195

15. 9-methyl-decanoyl-ACPmalonyl-[acyl-carrier-protein] C-acyltransferase (decarboxylating), EC 2.3.1.41
   9-methyl-decanoyl-ACP + H+ + Malonyl-[acyl-carrier protein] -> 11-methyl-3-oxo-dodecanoyl-ACP + acyl carrier protein + CO2  (cytoplasm)
   Genes: HMPREF1440_RS06410 and HMPREF1440_RS04230

16. 11-methyl-3-oxo-dodecanoyl-ACPNADP+ oxidoreductase, EC 1.1.1.100
   11-methyl-3-oxo-dodecanoyl-ACP + H+ + NADPH <-> 11-methyl-3-hydroxy-dodecanoyl-ACP + NADP+  (cytoplasm)
   Genes: HMPREF1440_RS09625 or HMPREF1440_RS06420

17. 11-methyl-3-hydroxy-dodecanoyl-ACP hydro-lyase, EC 4.2.1.59
   11-methyl-3-hydroxy-dodecanoyl-ACP -> 11-methyl-trans-dodec-2-enoyl-ACP + H2O  (cytoplasm)

18. 11-methyl-trans-dodec-2-enoyl-ACPNAD+ oxidoreductase (A-specific), EC 1.3.1.9
   11-methyl-trans-dodec-2-enoyl-ACP + H+ + NADH -> 11-methyl-dodecanoyl-ACP + NAD+  (cytoplasm)
   Genes: HMPREF1440_RS04195

19. 11-methyl-dodecanoyl-ACPmalonyl-[acyl-carrier-protein] C-acyltransferase (decarboxylating), EC 2.3.1.41
   11-methyl-dodecanoyl-ACP + H+ + Malonyl-[acyl-carrier protein] -> 13-methyl-3-oxo-tetra-decanoyl-ACP + acyl carrier protein + CO2  (cytoplasm)
   Genes: HMPREF1440_RS06410 and HMPREF1440_RS04230

20. 13-methyl-3-oxo-tetra-decanoyl-ACPNADP+ oxidoreductase, EC 1.1.1.100
   13-methyl-3-oxo-tetra-decanoyl-ACP + H+ + NADPH <-> 13-methyl-3-hydroxy-tetra-decanoyl-ACP + NADP+  (cytoplasm)
   Genes: HMPREF1440_RS06420 or HMPREF1440_RS09625

21. 13-methyl-3-hydroxy-tetra-decanoyl-ACP hydro-lyase, EC 4.2.1.59
   13-methyl-3-hydroxy-tetra-decanoyl-ACP -> 13-methyl-trans-tetra-dec-2-enoyl-ACP + H2O  (cytoplasm)

22. 13-methyl-trans-tetra-dec-2-enoyl-ACPNAD+ oxidoreductase (A-specific), EC 1.3.1.9
   13-methyl-trans-tetra-dec-2-enoyl-ACP + H+ + NADH -> 13-methyl-tetra-decanoyl-ACP + NAD+  (cytoplasm)
   Genes: HMPREF1440_RS04195

23. 13-methyl-tetra-decanoyl-ACPmalonyl-[acyl-carrier-protein] C-acyltransferase (decarboxylating), EC 2.3.1.41
   13-methyl-tetra-decanoyl-ACP + H+ + Malonyl-[acyl-carrier protein] -> 15-methyl-3-oxo-hexa-decanoyl-ACP + acyl carrier protein + CO2  (cytoplasm)
   Genes: HMPREF1440_RS06410 and HMPREF1440_RS04230

24. 15-methyl-3-oxo-hexa-decanoyl-ACPNADP+ oxidoreductase, EC 1.1.1.100
   15-methyl-3-oxo-hexa-decanoyl-ACP + H+ + NADPH <-> 15-methyl-3-hydroxy-hexa-decanoyl-ACP + NADP+  (cytoplasm)
   Genes: HMPREF1440_RS09625 or HMPREF1440_RS06420

25. 15-methyl-3-hydroxy-hexa-decanoyl-ACP hydro-lyase, EC 4.2.1.59
   15-methyl-3-hydroxy-hexa-decanoyl-ACP -> 15-methyl-trans-hexa-dec-2-enoyl-ACP + H2O  (cytoplasm)

26. 15-methyl-trans-hexa-dec-2-enoyl-ACPNAD+ oxidoreductase (A-specific), EC 1.3.1.9
   15-methyl-trans-hexa-dec-2-enoyl-ACP + H+ + NADH -> 15-methyl-hexa-decanoyl-ACP + NAD+  (cytoplasm)
   Genes: HMPREF1440_RS04195

27. 4-methyl-3-oxo-hexanoyl-ACPmalonyl-[acyl-carrier-protein] C-acyltransferase (decarboxylating), EC 2.3.1.41
   2-methylbutanoyl-ACP,2-methylbutyryl-ACP + H+ + Malonyl-[acyl-carrier protein] -> 4-methyl-3-oxo-hexanoyl-ACP + acyl carrier protein + CO2  (cytoplasm)
   Genes: HMPREF1440_RS06410 and HMPREF1440_RS04230

28. 4-methyl-3-oxo-hexanoyl-ACPNADP+ oxidoreductase, EC 1.1.1.100
   4-methyl-3-oxo-hexanoyl-ACP + H+ + NADPH <-> 4-methyl-3-hydroxy-hexanoyl-ACP + NADP+  (cytoplasm)
   Genes: HMPREF1440_RS09625 or HMPREF1440_RS06420

29. 4-methyl-3-hydroxy-hexanoyl-ACP hydro-lyase, EC 4.2.1.59
   4-methyl-3-hydroxy-hexanoyl-ACP -> 4-methyl-trans-hex-2-enoyl-ACP + H2O  (cytoplasm)

30. 4-methyl-trans-hex-2-enoyl-ACPNAD+ oxidoreductase (A-specific), EC 1.3.1.9
   4-methyl-trans-hex-2-enoyl-ACP + H+ + NADH -> 4-methyl-hexanoyl-ACP + NAD+  (cytoplasm)
   Genes: HMPREF1440_RS04195

31. 4-methyl-hexanoyl-ACPmalonyl-[acyl-carrier-protein] C-acyltransferase (decarboxylating), EC 2.3.1.41
   4-methyl-hexanoyl-ACP + H+ + Malonyl-[acyl-carrier protein] -> 6-methyl-3-oxo-octanoyl-ACP + acyl carrier protein + CO2  (cytoplasm)
   Genes: HMPREF1440_RS06410 and HMPREF1440_RS04230

32. 6-methyl-3-oxo-octanoyl-ACPNADP+ oxidoreductase, EC 1.1.1.100
   6-methyl-3-oxo-octanoyl-ACP + H+ + NADPH <-> 6-methyl-3-hydroxy-octanoyl-ACP + NADP+  (cytoplasm)
   Genes: HMPREF1440_RS06420 or HMPREF1440_RS09625

33. 6-methyl-3-hydroxy-octanoyl-ACP hydro-lyase, EC 4.2.1.59
   6-methyl-3-hydroxy-octanoyl-ACP -> 6-methyl-trans-oct-2-enoyl-ACP + H2O  (cytoplasm)

34. 6-methyl-trans-oct-2-enoyl-ACPNAD+ oxidoreductase (A-specific), EC 1.3.1.9
   6-methyl-trans-oct-2-enoyl-ACP + H+ + NADH -> 6-methyl-octanoyl-ACP + NAD+  (cytoplasm)
   Genes: HMPREF1440_RS04195

35. 6-methyl-octanoyl-ACPmalonyl-[acyl-carrier-protein] C-acyltransferase (decarboxylating), EC 2.3.1.41
   6-methyl-octanoyl-ACP + H+ + Malonyl-[acyl-carrier protein] -> 8-methyl-3-oxo-decanoyl-ACP + acyl carrier protein + CO2  (cytoplasm)
   Genes: HMPREF1440_RS04230 and HMPREF1440_RS06410

36. 8-methyl-3-oxo-decanoyl-ACPNADP+ oxidoreductase, EC 1.1.1.100
   8-methyl-3-oxo-decanoyl-ACP + H+ + NADPH <-> 8-methyl-3-hydroxy-decanoyl-ACP + NADP+  (cytoplasm)
   Genes: HMPREF1440_RS09625 or HMPREF1440_RS06420

37. 8-methyl-3-hydroxy-decanoyl-ACP hydro-lyase, EC 4.2.1.59
   8-methyl-3-hydroxy-decanoyl-ACP -> 8-methyl-trans-dec-2-enoyl-ACP + H2O  (cytoplasm)

38. 8-methyl-trans-dec-2-enoyl-ACPNAD+ oxidoreductase (A-specific), EC 1.3.1.9
   8-methyl-trans-dec-2-enoyl-ACP + H+ + NADH -> 8-methyl-decanoyl-ACP + NAD+  (cytoplasm)
   Genes: HMPREF1440_RS04195

39. 8-methyl-decanoyl-ACPmalonyl-[acyl-carrier-protein] C-acyltransferase (decarboxylating), EC 2.3.1.41
   8-methyl-decanoyl-ACP + H+ + Malonyl-[acyl-carrier protein] -> 10-methyl-3-oxo-dodecanoyl-ACP + acyl carrier protein + CO2  (cytoplasm)
   Genes: HMPREF1440_RS04230 and HMPREF1440_RS06410

40. 10-methyl-3-oxo-dodecanoyl-ACPNADP+ oxidoreductase, EC 1.1.1.100
   10-methyl-3-oxo-dodecanoyl-ACP + H+ + NADPH <-> 10-methyl-3-hydroxy-dodecanoyl-ACP + NADP+  (cytoplasm)
   Genes: HMPREF1440_RS09625 or HMPREF1440_RS06420

41. 10-methyl-3-hydroxy-dodecanoyl-ACP hydro-lyase, EC 4.2.1.59
   10-methyl-3-hydroxy-dodecanoyl-ACP -> 10-methyl-trans-dodec-2-enoyl-ACP + H2O  (cytoplasm)

42. 10-methyl-trans-dodec-2-enoyl-ACPNAD+ oxidoreductase (A-specific), EC 1.3.1.9
   10-methyl-trans-dodec-2-enoyl-ACP + H+ + NADH -> 10-methyl-dodecanoyl-ACP + NAD+  (cytoplasm)
   Genes: HMPREF1440_RS04195

43. 10-methyl-dodecanoyl-ACPmalonyl-[acyl-carrier-protein] C-acyltransferase (decarboxylating), EC 2.3.1.41
   10-methyl-dodecanoyl-ACP + H+ + Malonyl-[acyl-carrier protein] -> 12-methyl-3-oxo-tetra-decanoyl-ACP + acyl carrier protein + CO2  (cytoplasm)
   Genes: HMPREF1440_RS04230 and HMPREF1440_RS06410

44. 12-methyl-3-oxo-tetra-decanoyl-ACPNADP+ oxidoreductase, EC 1.1.1.100
   12-methyl-3-oxo-tetra-decanoyl-ACP + H+ + NADPH <-> 12-methyl-3-hydroxy-tetra-decanoyl-ACP + NADP+  (cytoplasm)
   Genes: HMPREF1440_RS06420 or HMPREF1440_RS09625

45. 12-methyl-3-hydroxy-tetra-decanoyl-ACP hydro-lyase, EC 4.2.1.59
   12-methyl-3-hydroxy-tetra-decanoyl-ACP -> 12-methyl-trans-tetra-dec-2-enoyl-ACP + H2O  (cytoplasm)

46. 12-methyl-trans-tetra-dec-2-enoyl-ACPNAD+ oxidoreductase (A-specific), EC 1.3.1.9
   12-methyl-trans-tetra-dec-2-enoyl-ACP + H+ + NADH -> 12-methyl-tetra-decanoyl-ACP + NAD+  (cytoplasm)
   Genes: HMPREF1440_RS04195

47. 12-methyl-tetra-decanoyl-ACPmalonyl-[acyl-carrier-protein] C-acyltransferase (decarboxylating), EC 2.3.1.41
   12-methyl-tetra-decanoyl-ACP + H+ + Malonyl-[acyl-carrier protein] -> 14-methyl-3-oxo-hexa-decanoyl-ACP + acyl carrier protein + CO2  (cytoplasm)
   Genes: HMPREF1440_RS06410 and HMPREF1440_RS04230

48. 14-methyl-3-oxo-hexa-decanoyl-ACPNADP+ oxidoreductase, EC 1.1.1.100
   14-methyl-3-oxo-hexa-decanoyl-ACP + H+ + NADPH <-> 14-methyl-3-hydroxy-hexa-decanoyl-ACP + NADP+  (cytoplasm)
   Genes: HMPREF1440_RS06420 or HMPREF1440_RS09625

49. 14-methyl-3-hydroxy-hexa-decanoyl-ACP hydro-lyase, EC 4.2.1.59
   14-methyl-3-hydroxy-hexa-decanoyl-ACP -> 14-methyl-trans-hexa-dec-2-enoyl-ACP + H2O  (cytoplasm)

50. 14-methyl-trans-hexa-dec-2-enoyl-ACPNAD+ oxidoreductase (A-specific), EC 1.3.1.9
   14-methyl-trans-hexa-dec-2-enoyl-ACP + H+ + NADH -> 14-methyl-hexa-decanoyl-ACP + NAD+  (cytoplasm)
   Genes: HMPREF1440_RS04195

51. 10-methyl-trans-undec-2-enoyl-ACPNAD+ oxidoreductase (A-specific), EC 1.3.1.9
   10-methyl-trans-undec-2-enoyl-ACP + H+ + NADH -> 10-methyl-undecanoyl-ACP + NAD+  (cytoplasm)
   Genes: HMPREF1440_RS04195

52. 10-methyl-undecanoyl-ACPmalonyl-[acyl-carrier-protein] C-acyltransferase (decarboxylating), EC 2.3.1.41
   10-methyl-undecanoyl-ACP + H+ + Malonyl-[acyl-carrier protein] -> 12-methyl-3-oxo-tridecanoyl-ACP + acyl carrier protein + CO2  (cytoplasm)
   Genes: HMPREF1440_RS04230 and HMPREF1440_RS06410

53. 12-methyl-3-oxo-tridecanoyl-ACPNADP+ oxidoreductase, EC 1.1.1.100
   12-methyl-3-oxo-tridecanoyl-ACP + H+ + NADPH <-> 12-methyl-3-hydroxy-tridecanoyl-ACP + NADP+  (cytoplasm)
   Genes: HMPREF1440_RS09625 or HMPREF1440_RS06420

54. 12-methyl-trans-tridec-2-enoyl-ACPNAD+ oxidoreductase (A-specific), EC 1.3.1.9
   12-methyl-trans-tridec-2-enoyl-ACP + H+ + NADH -> 12-methyl-tridecanoyl-ACP + NAD+  (cytoplasm)
   Genes: HMPREF1440_RS04195

55. 12-methyl-tridecanoyl-ACPmalonyl-[acyl-carrier-protein] C-acyltransferase (decarboxylating), EC 2.3.1.41
   12-methyl-tridecanoyl-ACP + H+ + Malonyl-[acyl-carrier protein] -> 14-methyl-3-oxo-pentadecanoyl-ACP + acyl carrier protein + CO2  (cytoplasm)
   Genes: HMPREF1440_RS04230 and HMPREF1440_RS06410

56. 14-methyl-3-oxo-pentadecanoyl-ACPNADP+ oxidoreductase, EC 1.1.1.100
   14-methyl-3-oxo-pentadecanoyl-ACP + H+ + NADPH <-> 14-methyl-3-hydroxy-pentadecanoyl-ACP + NADP+  (cytoplasm)
   Genes: HMPREF1440_RS09625 or HMPREF1440_RS06420

57. 14-methyl-trans-pentadec-2-enoyl-ACPNAD+ oxidoreductase (A-specific), EC 1.3.1.9
   14-methyl-trans-pentadec-2-enoyl-ACP + H+ + NADH -> 14-methyl-pentadecanoyl-ACP + NAD+  (cytoplasm)
   Genes: HMPREF1440_RS04195

58. 4-methyl-trans-pent-2-enoyl-ACPNAD+ oxidoreductase (A-specific), EC 1.3.1.9
   4-methyl-trans-pent-2-enoyl-ACP + H+ + NADH -> 4-methyl-pentanoyl-ACP + NAD+  (cytoplasm)
   Genes: HMPREF1440_RS04195

59. 4-methyl-pentanoyl-ACPmalonyl-[acyl-carrier-protein] C-acyltransferase (decarboxylating), EC 2.3.1.41
   4-methyl-pentanoyl-ACP + H+ + Malonyl-[acyl-carrier protein] -> 6-methyl-3-oxo-heptanoyl-ACP + acyl carrier protein + CO2  (cytoplasm)
   Genes: HMPREF1440_RS06410 and HMPREF1440_RS04230

60. 6-methyl-3-oxo-heptanoyl-ACPNADP+ oxidoreductase, EC 1.1.1.100
   6-methyl-3-oxo-heptanoyl-ACP + H+ + NADPH <-> 6-methyl-3-hydroxy-heptanoyl-ACP + NADP+  (cytoplasm)
   Genes: HMPREF1440_RS06420 or HMPREF1440_RS09625

61. 6-methyl-trans-hept-2-enoyl-ACPNAD+ oxidoreductase (A-specific), EC 1.3.1.9
   6-methyl-trans-hept-2-enoyl-ACP + H+ + NADH -> 6-methyl-heptanoyl-ACP + NAD+  (cytoplasm)
   Genes: HMPREF1440_RS04195

62. 6-methyl-heptanoyl-ACPmalonyl-[acyl-carrier-protein] C-acyltransferase (decarboxylating), EC 2.3.1.41
   6-methyl-heptanoyl-ACP + H+ + Malonyl-[acyl-carrier protein] -> 8-methyl-3-oxo-nonanoyl-ACP + acyl carrier protein + CO2  (cytoplasm)
   Genes: HMPREF1440_RS04230 and HMPREF1440_RS06410

63. 8-methyl-3-oxo-nonanoyl-ACPNADP+ oxidoreductase, EC 1.1.1.100
   8-methyl-3-oxo-nonanoyl-ACP + H+ + NADPH <-> 8-methyl-3-hydroxy-nonanoyl-ACP + NADP+  (cytoplasm)
   Genes: HMPREF1440_RS06420 or HMPREF1440_RS09625

64. 8-methyl-trans-non-2-enoyl-ACPNAD+ oxidoreductase (A-specific), EC 1.3.1.9
   8-methyl-trans-non-2-enoyl-ACP + H+ + NADH -> 8-methyl-nonanoyl-ACP + NAD+  (cytoplasm)
   Genes: HMPREF1440_RS04195

65. 8-methyl-nonanoyl-ACPmalonyl-[acyl-carrier-protein] C-acyltransferase (decarboxylating), EC 2.3.1.41
   8-methyl-nonanoyl-ACP + H+ + Malonyl-[acyl-carrier protein] -> 10-methyl-3-oxo-undecanoyl-ACP + acyl carrier protein + CO2  (cytoplasm)
   Genes: HMPREF1440_RS04230 and HMPREF1440_RS06410

66. 10-methyl-3-oxo-undecanoyl-ACPNADP+ oxidoreductase, EC 1.1.1.100
   10-methyl-3-oxo-undecanoyl-ACP + H+ + NADPH <-> 10-methyl-3-hydroxy-undecanoyl-ACP + NADP+  (cytoplasm)
   Genes: HMPREF1440_RS06420 or HMPREF1440_RS09625

67. beta-ketoacyl-ACP synthase, EC 2.3.1.41
   Acetyl-ACP + H+ + Malonyl-[acyl-carrier protein] -> acyl carrier protein + Acetoacetyl-ACP + CO2  (cytoplasm)
   Genes: HMPREF1440_RS04230 and HMPREF1440_RS06410

68. 3-oxoacyl-[acyl-carrier-protein] reductase (n-C4:0), EC 1.1.1.100
   Acetoacetyl-ACP + H+ + NADPH <-> (3R)-3-Hydroxyacyl-[acyl-carrier protein] + NADP+  (cytoplasm)
   Genes: HMPREF1440_RS09625 or HMPREF1440_RS06420 or WP_001160858.1

69. 3-hydroxyacyl-[acyl-carrier-protein] dehydratase (n-C4:0), EC 4.2.1.59
   (3R)-3-Hydroxyacyl-[acyl-carrier protein] -> But-2-enoyl-[acyl-carrier protein] + H2O  (cytoplasm)

70. enoyl-[acyl-carrier-protein] reductase (NADH) (n-C4:0), EC 1.3.1.9
   But-2-enoyl-[acyl-carrier protein] + H+ + NADH -> Butyryl-ACP (n-C4:0ACP) + NAD+  (cytoplasm)
   Genes: HMPREF1440_RS04195

71. 3-oxoacyl-[acyl-carrier-protein] synthase (n-C6:0), EC 2.3.1.41
   Butyryl-ACP (n-C4:0ACP) + H+ + Malonyl-[acyl-carrier protein] -> 3-Oxohexanoyl-[acyl-carrier protein] + acyl carrier protein + CO2  (cytoplasm)
   Genes: HMPREF1440_RS04230 and HMPREF1440_RS06410

72. 3-oxoacyl-[acyl-carrier-protein] reductase (n-C6:0), EC 1.1.1.100
   3-Oxohexanoyl-[acyl-carrier protein] + H+ + NADPH <-> (R)-3-Hydroxyhexanoyl-[acyl-carrier protein] + NADP+  (cytoplasm)
   Genes: HMPREF1440_RS06420 or HMPREF1440_RS09625 or WP_001160858.1

73. 3-hydroxyacyl-[acyl-carrier-protein] dehydratase (n-C6:0), EC 4.2.1.59
   (R)-3-Hydroxyhexanoyl-[acyl-carrier protein] -> H2O + trans-Hex-2-enoyl-[acyl-carrier protein]  (cytoplasm)

74. enoyl-[acyl-carrier-protein] reductase (NADH) (n-C6:0), EC 1.3.1.9
   H+ + NADH + trans-Hex-2-enoyl-[acyl-carrier protein] -> Hexanoyl-ACP (n-C6:0ACP) + NAD+  (cytoplasm)
   Genes: HMPREF1440_RS04195

75. 3-oxoacyl-[acyl-carrier-protein] synthase (n-C8:0), EC 2.3.1.41
   H+ + Hexanoyl-ACP (n-C6:0ACP) + Malonyl-[acyl-carrier protein] -> 3-Oxooctanoyl-[acyl-carrier protein] + acyl carrier protein + CO2  (cytoplasm)
   Genes: HMPREF1440_RS04230 and HMPREF1440_RS06410

76. 3-oxoacyl-[acyl-carrier-protein] reductase (n-C8:0), EC 1.1.1.100
   3-Oxooctanoyl-[acyl-carrier protein] + H+ + NADPH <-> (R)-3-Hydroxyoctanoyl-[acyl-carrier protein] + NADP+  (cytoplasm)
   Genes: HMPREF1440_RS06420 or HMPREF1440_RS09625 or WP_001160858.1

77. 3-hydroxyacyl-[acyl-carrier-protein] dehydratase (n-C8:0), EC 4.2.1.59
   (R)-3-Hydroxyoctanoyl-[acyl-carrier protein] -> H2O + trans-Oct-2-enoyl-[acyl-carrier protein]  (cytoplasm)

78. enoyl-[acyl-carrier-protein] reductase (NADH) (n-C8:0), EC 1.3.1.9
   H+ + NADH + trans-Oct-2-enoyl-[acyl-carrier protein] -> NAD+ + Octanoyl-ACP (n-C8:0ACP)  (cytoplasm)
   Genes: HMPREF1440_RS04195

79. 3-oxoacyl-[acyl-carrier-protein] synthase (n-C10:0), EC 2.3.1.41
   H+ + Malonyl-[acyl-carrier protein] + Octanoyl-ACP (n-C8:0ACP) -> 3-Oxodecanoyl-[acyl-carrier protein] + acyl carrier protein + CO2  (cytoplasm)
   Genes: HMPREF1440_RS04230 and HMPREF1440_RS06410

80. 3-oxoacyl-[acyl-carrier-protein] reductase (n-C10:0), EC 1.1.1.100
   3-Oxodecanoyl-[acyl-carrier protein] + H+ + NADPH <-> (R)-3-Hydroxydecanoyl-[acyl-carrier protein] + NADP+  (cytoplasm)
   Genes: HMPREF1440_RS06420 or HMPREF1440_RS09625 or WP_001160858.1

81. 3-hydroxyacyl-[acyl-carrier-protein] dehydratase (n-C10:0), EC 4.2.1.59
   (R)-3-Hydroxydecanoyl-[acyl-carrier protein] -> H2O + trans-Dec-2-enoyl-[acyl-carrier protein]  (cytoplasm)

82. enoyl-[acyl-carrier-protein] reductase (NADH) (n-C10:0), EC 1.3.1.9
   H+ + NADH + trans-Dec-2-enoyl-[acyl-carrier protein] -> Decanoyl-ACP (n-C10:0ACP) + NAD+  (cytoplasm)
   Genes: HMPREF1440_RS04195

83. 3-oxoacyl-[acyl-carrier-protein] synthase (n-C12:0), EC 2.3.1.41
   Decanoyl-ACP (n-C10:0ACP) + H+ + Malonyl-[acyl-carrier protein] -> 3-Oxododecanoyl-[acyl-carrier protein] + acyl carrier protein + CO2  (cytoplasm)
   Genes: HMPREF1440_RS04230 and HMPREF1440_RS06410

84. 3-oxoacyl-[acyl-carrier-protein] reductase (n-C12:0), EC 1.1.1.100
   3-Oxododecanoyl-[acyl-carrier protein] + H+ + NADPH <-> (R)-3-Hydroxydodecanoyl-[acyl-carrier protein] + NADP+  (cytoplasm)
   Genes: HMPREF1440_RS09625 or HMPREF1440_RS06420 or WP_001160858.1

85. 3-hydroxyacyl-[acyl-carrier-protein] dehydratase (n-C12:0), EC 4.2.1.59
   (R)-3-Hydroxydodecanoyl-[acyl-carrier protein] -> H2O + trans-Dodec-2-enoyl-[acyl-carrier protein]  (cytoplasm)

86. enoyl-[acyl-carrier-protein] reductase (NADH) (n-C12:0), EC 1.3.1.9
   H+ + NADH + trans-Dodec-2-enoyl-[acyl-carrier protein] -> Dodecanoyl-ACP (n-C12:0ACP) + NAD+  (cytoplasm)
   Genes: HMPREF1440_RS04195

87. 3-oxoacyl-[acyl-carrier-protein] synthase (n-C14:0), EC 2.3.1.41
   Dodecanoyl-ACP (n-C12:0ACP) + H+ + Malonyl-[acyl-carrier protein] -> 3-Oxotetradecanoyl-[acyl-carrier protein] + acyl carrier protein + CO2  (cytoplasm)
   Genes: HMPREF1440_RS04230 and HMPREF1440_RS06410

88. 3-oxoacyl-[acyl-carrier-protein] reductase (n-C14:0), EC 1.1.1.100
   3-Oxotetradecanoyl-[acyl-carrier protein] + H+ + NADPH <-> (R)-3-Hydroxytetradecanoyl-[acyl-carrier protein] + NADP+  (cytoplasm)
   Genes: HMPREF1440_RS06420 or HMPREF1440_RS09625 or WP_001160858.1

89. 3-hydroxyacyl-[acyl-carrier-protein] dehydratase (n-C14:0), EC 4.2.1.59
   (R)-3-Hydroxytetradecanoyl-[acyl-carrier protein] -> H2O + trans-Tetradec-2-enoyl-[acyl-carrier protein]  (cytoplasm)

90. enoyl-[acyl-carrier-protein] reductase (NADH) (n-C14:0), EC 1.3.1.9
   H+ + NADH + trans-Tetradec-2-enoyl-[acyl-carrier protein] -> Myristoyl-ACP (n-C14:0ACP) + NAD+  (cytoplasm)
   Genes: HMPREF1440_RS04195

91. 3-oxoacyl-[acyl-carrier-protein] synthase (n-C16:0), EC 2.3.1.41
   H+ + Malonyl-[acyl-carrier protein] + Myristoyl-ACP (n-C14:0ACP) -> 3-Oxohexadecanoyl-[acyl-carrier protein] + acyl carrier protein + CO2  (cytoplasm)
   Genes: HMPREF1440_RS06410 and HMPREF1440_RS04230

92. 3-oxoacyl-[acyl-carrier-protein] reductase (n-C16:0), EC 1.1.1.100
   3-Oxohexadecanoyl-[acyl-carrier protein] + H+ + NADPH <-> R-3-hydroxypalmitoyl-[acyl-carrier protein] + NADP+  (cytoplasm)
   Genes: HMPREF1440_RS06420 or HMPREF1440_RS09625 or WP_001160858.1

93. 3-hydroxyacyl-[acyl-carrier-protein] dehydratase (n-C16:0), EC 4.2.1.59
   R-3-hydroxypalmitoyl-[acyl-carrier protein] -> H2O + trans-Hexadec-2-enoyl-[acyl-carrier protein]  (cytoplasm)

94. enoyl-[acyl-carrier-protein] reductase (NADH) (n-C16:0), EC 1.3.1.9
   H+ + NADH + trans-Hexadec-2-enoyl-[acyl-carrier protein] -> NAD+ + Palmitoyl-ACP (n-C16:0ACP)  (cytoplasm)
   Genes: HMPREF1440_RS04195

95. 3-oxoacyl-[acyl-carrier-protein] synthase (n-C18:0), EC 2.3.1.41
   H+ + Malonyl-[acyl-carrier protein] + Palmitoyl-ACP (n-C16:0ACP) -> 3-Oxooctadecanoyl-[acyl-carrier protein] + acyl carrier protein + CO2  (cytoplasm)
   Genes: HMPREF1440_RS04230 and HMPREF1440_RS06410

96. 3-oxoacyl-[acyl-carrier-protein] reductase (n-C18:0), EC 1.1.1.100
   3-Oxooctadecanoyl-[acyl-carrier protein] + H+ + NADPH <-> (R)-3-Hydroxyoctadecanoyl-[acyl-carrier protein] + NADP+  (cytoplasm)
   Genes: HMPREF1440_RS06420 or HMPREF1440_RS09625

97. 3-hydroxyacyl-[acyl-carrier-protein] dehydratase (n-C18:0), EC 4.2.1.59
   (R)-3-Hydroxyoctadecanoyl-[acyl-carrier protein] -> H2O + trans-octadec-2-enoyl-[acyl-carrier protein]  (cytoplasm)

98. enoyl-[acyl-carrier-protein] reductase (NADH) (n-C18:0), EC 1.3.1.9
   H+ + NADH + trans-octadec-2-enoyl-[acyl-carrier protein] -> NAD+ + Octadecanoyl-ACP (n-C18:0ACP)  (cytoplasm)
   Genes: HMPREF1440_RS04195

99. Fatty Acid Synthase Polyunsaturated Fatty Acid Biosynthesis, EC 2.3.1.85
   3-Oxostearoyl-ACP + H+ + NADPH -> 3-Hydroxystearoyl-ACP + NADP+  (cytoplasm)
   Genes: WP_001160858.1

Genes: HMPREF1440_RS06420, HMPREF1440_RS09625, WP_001160858.1, HMPREF1440_RS04230, HMPREF1440_RS06410, HMPREF1440_RS04195